A KEGG organism pathway
Organism: Streptococcus pyogenes SSI-1 (serotype M3) (Prokaryotes > Bacteria > Bacilli > Streptococcus)
Projected from a reference pathway through KEGG orthologs, so not all of it need apply to this organism.

Genes
- SPs1804: putative DNA mismatch repair protein [K03555]
- SPs0279: putative DNA mismatch repair protein [K07456]
- SPs1803: putative DNA mismatch repair protein [K03572]
- SPs1101: putative ATP-dependent DNA helicase [K03657; EC 5.6.2.4]
- SPs0706: putative exodeoxyribonuclease VII large subunit [K03601; EC 3.1.11.6]
- SPs0707: putative exodeoxyribonuclease VII small subunit [K03602; EC 3.1.11.6]
- SPs1213: putative single strand DNA-specific exonuclease [K07462; EC 3.1.-.-]
- SPs0095: putative single stranded DNA-binding protein [K03111]
- SPs0286: putative single strand binding protein (phage associated) [K03111]
- SPs0614: putative single strand binding protein [K03111]
- SPs1113: putative DNA polymerase III alpha subunit [K02337; EC 2.7.7.7]
- SPs1689: putative DNA polymerase III alpha subunit [K03763; EC 2.7.7.7]
- SPs0002: putative DNA polymerase III beta subunit [K02338; EC 2.7.7.7]
- SPs0822: putative DNA polymerase III gamma/tau subunit [K02343; EC 2.7.7.7]
- SPs0791: putative DNA polymerase III delta subunit [K02340; EC 2.7.7.7]
- SPs1569: putative DNA polymerase III delta prime subunit [K02341; EC 2.7.7.7]
- SPs0259: putative DNA polymerase III epsilon subunit [K02342; EC 2.7.7.7]
- SPs1363: putative DNA ligase [K01972; EC 6.5.1.2]

The pathway described above: Mismatch repair - Streptococcus pyogenes SSI-1 (serotype M3)
KEGG pathway sps03430
Class: Genetic Information Processing > Replication and repair

DNA mismatch repair (MMR) is a highly conserved biological pathway that plays a key role in maintaining genomic stability. MMR corrects DNA mismatches generated during DNA replication, thereby preventing mutations from becoming permanent in dividing cells. MMR also suppresses homologous recombination and was recently shown to play a role in DNA damage signaling. Defects in MMR are associated with genome-wide instability, predisposition to certain types of cancer including HNPCC, resistance to certain chemotherapeutic agents, and abnormalities in meiosis and sterility in mammalian systems. The Escherichia coli MMR pathway has been extensively studied and is well characterized. In E. coli, the mismatch-activated MutS-MutL-ATP complex licenses MutH to incise the nearest unmethylated GATC sequence. UvrD and an exonuclease generate a gap. This gap is filled by pol III and DNA ligase. The GATC sites are then methylated by Dam. Several human MMR proteins have been identified based on their homology to E. coli MMR proteins. These include human homologs of MutS and MutL. Although E. coli MutS and MutL proteins are homodimers, human MutS and MutL homologs are heterodimers. The role of hemimethylated dGATC sites as a signal for strand discrimination is not conserved from E. coli to human. Human MMR is presumed to be nick-directed in vivo, and is thought to discriminate daughter and template strands using a strand-specific nick.
